Carbon fixation in photosynthetic organisms in Limosilactobacillus fermentum
Subsystem of Lactobacillus fermentum strain 279 (Tjmoutinho/Lactobacillus), a genome-scale metabolic model of Limosilactobacillus fermentum. It holds 3 reactions and 4 genes.
The model file names no subsystems; reactions are grouped by the subsystem or pathway that their identifiers have in BiGG, VMH, KEGG or MetaCyc, so a group may be only a fragment of its pathway.

1. Sedoheptulose 1,7-bisphosphate 1-phosphohydrolase, EC 3.1.3.11, 3.1.3.37
   H2O + Sedoheptulose 1,7-bisphosphate → Phosphate + Sedoheptulose7-phosphate  (cytosol)
   Genes: 1613_._165_._peg_._421

2. D-fructose-6-phosphate D-erythrose-4-phosphate-lyase (adding phosphate; acetyl-phosphate-forming), EC 4.1.2.22
   Phosphate + D-fructose-6-phosphate → H2O + Acetylphosphate + D-Erythrose4-phosphate  (cytosol)
   Genes: 1613_._165_._peg_._675

3. D-Fructose 6-phosphate:D-glyceraldehyde-3-phosphate glycolaldehyde transferase, EC 2.2.1.1
   D-fructose-6-phosphate + Glyceraldehyde3-phosphate ⇌ D-Xylulose5-phosphate + D-Erythrose4-phosphate  (cytosol)
   Genes: 1613_._165_._peg_._309 or 1613_._165_._peg_._312